# TCA Cycle (Ubiquinol-10) (SMP0690589)

Organism: Bacillus subtilis
Category: Metabolite Pathway / Metabolic
Propagated by homology from SMP0001026

## Description
The citric acid cycle (also named tricarboxylic acid (TCA) cycle or the Krebs cycle), is a collection of 9 enzyme-catalyzed chemical reactions that occur in all living cells undergoing aerobic respiration. The citric acid cycle itself was officially identified in 1937 by Hans Adolf Krebs, who received the Nobel Prize for this discovery in 1953. In eukaryotes, the citric acid cycle occurs in the mitochondria. In prokaryotes, the TCA cycle occurs in the cytoplasm. The TCA cycle starts with acetyl-CoA, which is the “fuel†for the entire cycle. This important molecule comes from the breakdown of glycogen (a stored form of glucose), fats, and many amino acids. At beginning, acetyl-CoA first transfers its 2-carbon acetyl group to the 4-carbon acceptor compound called oxaloacetate to form the 6-carbon compound (citrate) for which the cycle is named. The resulting citrate will have numbers of chemical transformations, whereby it loses one carboxyl group (leading to the 5-carbon compound called alpha-ketoglutarate) and then a second carboxyl group (leading to the 4-carbon compound called succinate). Succinate molecule is further oxidized to fumarate, then malate and finally oxaloacetate. The regeneration of the 4-carbon oxaloacetate, allows the TCA cycle to continue. Oxidation step generates energy that is transferring energy-rich electrons for NAD+ to form NADH in TCA cycle. Each acetyl group will generate 3 NADH in TCA cycle.